Transport in Homo sapiens
Subsystem of Empty model structure (h-escoffier/vibrio-natriegens-apparent-turnover-numbers-example-simulations), a genome-scale metabolic model of Homo sapiens. It holds 24 reactions and 72 genes.
The model file names no subsystems; reactions are grouped by the subsystem or pathway that their identifiers have in BiGG, VMH, KEGG or MetaCyc, so a group may be only a fragment of its pathway.

1. EXRiboflavin
   riboflavinx [extracellular] → riboflavinc [cytosol]

2. TransportFAD
   FADm [mitochondrium] + FADH2c [cytosol] ⇌ FADc [cytosol] + FADH2m [mitochondrium]

3. ExFolate (r0963)
   folatex [extracellular] → folatec [cytosol]
   Genes: FOLR1 or FOLR3 or FOLR2

4. DmLact
   lactatec [cytosol] → lactatex [extracellular]
   Genes: SLC16A8 or SLC16A7 or SLC16A3 or SLC16A1 or SLC5A8

5. DmBiomass
   biomassc [cytosol] → biomassx [extracellular]

6. Dm2oxobutyrate
   2oxobutyratec [cytosol] → 2oxobutyratex [extracellular]

7. DmGSSG
   GSSGm [mitochondrium] → GSSGx [extracellular]

8. DmGlu (GLUt4)
   glutamatec [cytosol] → glutamatex [extracellular]
   Genes: SLC38A3

9. DmAla
   alaninec [cytosol] → alaninex [extracellular]
   Genes: SLC7A2 or SLC38A5 or SLC38A1 or SLC36A1 or SLC38A2 or SLC38A4 or SLC7A1 or SLC7A3 or SLC36A4 or SLC36A2 or SLC38A3 or SLC6A14 or (ACE2 and SLC6A19) or (CLTRN and SLC6A18) or (CLTRN and SLC6A19)

10. DmAsp
   aspartatec [cytosol] → aspartatex [extracellular]
   Genes: SLC1A3 or SLC1A6 or SLC1A1 or SLC1A2 or SLC1A7

11. DmPalm
   palmitatec [cytosol] → palmitatex [extracellular]
   Genes: GOT2 or SLC27A1 or CD36 or SLC27A4

12. ExSulfitem
   sulfitem [mitochondrium] ⇌ sulfitex [extracellular]

13. ExCystineGlu
   cystinex [extracellular] + glutamatec [cytosol] → cystinec [cytosol] + glutamatex [extracellular]

14. ExCystineSer
   cystinex [extracellular] + serinec [cytosol] → cystinec [cytosol] + serinex [extracellular]

15. CMPuptake
   CMPx [extracellular] → CMPc [cytosol]

16. UMPuptake
   UMPx [extracellular] → UMPc [cytosol]

17. Transport_ala_B_c_e
   bAlac [cytosol] → bAla [extracellular]

18. Transport_octanoyl_ACP_c_e
   octanoyl_ACP [extracellular] → octanoyl_ACP [cytosol]

19. HC00576 Transport (Transport_HC00576_c_e)
   hcarnc [cytosol] → Homocarnosine [extracellular]

20. 4abut Transport (Transport_4abut_c_e)
   4aminobutyratec [cytosol] → 4-Aminobutanoate [extracellular]

21. Complex1ROS
   4.75 Hm [mitochondrium] + NADHm [mitochondrium] + 0.05 O2m [mitochondrium] + 0.95 ubiquinonem [mitochondrium] → 3.8 Hc [cytosol] + NADm [mitochondrium] + 0.05 superoxideAnionm [mitochondrium] + 0.95 ubiquinolm [mitochondrium]
   Genes: NDUFAB1 and NDUFS1 and NDUFB4 and NDUFB2 and NDUFB7 and NDUFC1 and NDUFS8 and NDUFS7 and NDUFB3 and NDUFA8 and NDUFA1 and NDUFA5 and NDUFA10 and NDUFA2 and NDUFB5 and NDUFA9 and NDUFB10 and NDUFB11 and NDUFB9 and NDUFC2 and NDUFS2 and NDUFB6 and NDUFB8 and NDUFV1 and NDUFS5 and NDUFA3 and NDUFA11 and NDUFV2 and NDUFB1 and NDUFA6 and NDUFA13 and MT-ND6 and MT-ND2 and MT-ND5 and MT-ND3 and MT-ND4 and MT-ND1 and MT-ND4L and NDUFS3

22. ExH (PHLACHt), EC 3.1.1.4
   Hc [cytosol] ⇌ Hx [extracellular]

23. Ex3HB
   3hydroxybutanoatex [extracellular] + Hx [extracellular] → 3hydroxybutanoatec [cytosol] + Hc [cytosol]

24. Transport3HB_forward
   3hydroxybutanoatec [cytosol] + Hc [cytosol] → 3hydroxybutanoatem [mitochondrium] + Hm [mitochondrium]